map01220 in an organism or community that the file does not name
Subsystem of Bacteria_sp_5 (MetabioinfomicsLab/Sanguineti_2025_code), a genome-scale metabolic model of an organism or community that the file does not name. It holds 3 reactions and 2 genes.

1. acetaldehyde:NAD+ oxidoreductase (CoA-acetylating) (rxn00171_c0), EC 1.2.1.10
   NAD + CoA + Acetaldehyde <=> H+ + NADH + Acetyl-CoA  (cytosol)
   Genes: mca_mca_bin_89263_contig_138006_435_1856

2. butanal:NAD+ oxidoreductase (CoA-acylating) (rxn00869_c0), EC 1.2.1.10
   NAD + CoA + Butanal <=> H+ + NADH + Butyryl-CoA  (cytosol)
   Genes: mca_mca_bin_89263_contig_138006_435_1856

3. 5-carboxymethyl-2-hydroxymuconic-semialdehyde:NAD+ oxidoreductase (rxn03055_c0), EC 1.2.1.60
   H2O + NAD + 5-Carboxymethyl-2-hydroxymuconic semialdehyde <=> 2 H+ + NADH + 5-Carboxymethyl-2-hydroxymuconate  (cytosol)
   Genes: mca_mca_bin_89263_contig_118634_1313_3

Genes: mca_mca_bin_89263_contig_138006_435_1856, mca_mca_bin_89263_contig_118634_1313_3